One subsystem of 908937.9 (emmamglass/PATHGENN), a genome-scale metabolic model of Prevotella dentalis DSM 3688: 9 reactions and 6 genes.
The model file names no subsystems; reactions are grouped by the subsystem or pathway that their identifiers have in BiGG, VMH, KEGG or MetaCyc, so a group may be only a fragment of its pathway.
The model names genes by KEGG entries, such as pdt:Prede_0441. These are probably homologs, not this organism's own genes.

- L-Valine + 2-Oxoglutarate ⇌ L-Glutamate + 3-Methyl-2-oxobutanoate in the cytosol. Valine Transaminase (EC 2.6.1.42, 2.6.1.6), encoded by pdt:Prede_0441.
- L-Isoleucine + 2-Oxoglutarate ⇌ L-Glutamate + 3MOP in the cytosol. Isoleucine Transaminase (EC 2.6.1.42), encoded by pdt:Prede_0441.
- L-Leucine + 2-Oxoglutarate ⇌ L-Glutamate + 4MOP in the cytosol. BRANCHED-CHAINAMINOTRANSFERLEU-RXN (EC 2.6.1.42, 2.6.1.6, 2.6.1.67), encoded by pdt:Prede_0441.
- 4MOP + TPP + H+ ⇌ CO2 + 3-Methyl-1-hydroxybutyl-TPP in the cytosol. 3-methyl-2-oxobutanoate dehydrogenase, 4-Methyl-2-oxopentanoate transforming (EC 1.2.4.4), encoded by phm:PSMK_10410 or vbl:L21SP4_02476 or sta:STHERM_c19760.
- 3MOP + TPP + H+ ⇌ 2-Methyl-1-hydroxybutyl-TPP + CO2 in the cytosol. 3-methyl-2-oxobutanoate dehydrogenase, 3-Methyl-2-oxopentanoate transforming (EC 1.2.4.4), encoded by phm:PSMK_10410 or vbl:L21SP4_02476 or sta:STHERM_c19760.
- TPP + H+ + 3-Methyl-2-oxobutanoate ⇌ CO2 + 2-Methyl-1-hydroxypropyl-TPP in the cytosol. 3-methyl-2-oxobutanoate dehydrogenase (EC 1.2.4.4), encoded by phm:PSMK_10410 or vbl:L21SP4_02476 or sta:STHERM_c19760.
- 2-Methyl-1-hydroxypropyl-TPP + Lipoamide ⇌ TPP + S-(2-Methylpropionyl)-dihydrolipoamide in the cytosol. 3-methyl-2-oxobutanoate dehydrogenase, 2-Methyl-1-hydroxypropyl-ThPP transforming (EC 1.2.4.4), encoded by phm:PSMK_10410 or vbl:L21SP4_02476 or sta:STHERM_c19760.
- ATP + Propionyl-CoA + H2CO3 → D-methylmalonyl-CoA + ADP + Phosphate + H+ in the cytosol. Propionyl-Coa Carboxylase (EC 6.4.1.3), encoded by don:BSK21_08400.
- Isovaleryl-CoA + FAD ⇌ Dimethylacryloyl-CoA + FADH2 in the cytosol. Isovaleryl-Coa Dehydrogenase (EC 1.3.8.4, 1.3.99.10, 1.3.99.3), encoded by lbj:LBJ_1648.

Subsystem: Valine, leucine and isoleucine degradation